Nitrogen metabolism in an organism or community that the file does not name
Subsystem of SRR9205599.asm1 (Gibbons-Lab/2021_microbiome_course_data), a genome-scale metabolic model of an organism or community that the file does not name. It holds 14 reactions and 11 genes.
The model file names no subsystems; reactions are grouped by the subsystem or pathway that their identifiers have in BiGG, VMH, KEGG or MetaCyc, so a group may be only a fragment of its pathway.

1. Agmatine deaminase (AGMDA), EC 3.5.3.12
   Agmatine + H2O → N-Carbamoylputrescine + Ammonium  (cytosol)
   Genes: k141_50_10
   Rhea 18037, 18038; KEGG R01416; MetaNetX MNXR95529

2. N-carbamoylputrescine amidohydrolase (CBPAH)
   N-Carbamoylputrescine + 2 H2O + H+ → Bicarbonate + Ammonium + Putrescine  (cytosol)
   Genes: k141_50_11
   MetaNetX MNXR96483

3. Allantoinase (ALLTN), EC 3.5.2.5
   Allantoin + H2O → Allantoate + H+  (cytosol)
   Genes: k141_126_5 or k141_80_4
   Rhea 30819, 30820; MetaNetX MNXR95769

4. Glycine cleavage system, cytosol (GLYCL_2), EC 1.4.4.2, 1.8.1.4, 2.1.2.10
   CO2 + 5,10-Methylenetetrahydrofolate + NADH + Ammonium → Glycine + NAD+ + 5,6,7,8-Tetrahydrofolate  (cytosol)
   Genes: k141_52_18
   Rhea 27758, 27759; KEGG R01221; MetaNetX MNXR100330

5. NADH:flavorubredoxin oxidoreductase (NHFRBO), EC 1.7.1.14
   H+ + NADH + 2 Nitric oxide → H2O + Nitrous oxide + NAD+  (cytosol)
   Genes: k141_34_51
   Rhea 29607, 29608; KEGG R02492; MetaNetX MNXR101954

6. Nitrous oxide reductase (nadh) (N2OR), EC 1.7.99.6
   H+ + Nitrous oxide + NADH → H2O + Nitrogen + NAD+  (cytosol)
   Genes: k141_69_5
   MetaNetX MNXR101796

7. Nitrite Reductase (NADPH) (NTRIR2y), EC 1.7.1.4
   5 H+ + 3 NADPH + Nitrite → 2 H2O + 3 NADP+ + Ammonium  (cytosol)
   Genes: k141_33_7
   Rhea 24632, 24633; KEGG R00789; MetaNetX MNXR102063

8. Nitrite Reductase (Ubiquinole-8, periplasm) (NTRIR3pp)
   2 H+ [periplasm] + Nitrite [periplasm] + 3 Ubiquinol-8 [cytosol] → 2 H2O [periplasm] + Ammonium [periplasm] + 3 Ubiquinone-8 [cytosol]
   Genes: k141_121_5
   Rhea 29155, 29156; MetaNetX MNXR102064

9. Nitrite Reductase (Menaquinole-8, periplasm) (NTRIR4pp)
   2 H+ [periplasm] + 3 Menaquinol 8 [cytosol] + Nitrite [periplasm] → 2 H2O [periplasm] + 3 Menaquinone 8 [cytosol] + Ammonium [periplasm]
   Genes: k141_121_5
   Rhea 29163, 29164; MetaNetX MNXR102065

10. Nitrite reductase (NADH) (NTRIRx)
   4 H+ + 3 NADH + Nitrite → H2O + 3 NAD+ + Ammonium hydroxide  (cytosol)
   Genes: k141_33_7
   MetaNetX MNXR102068

11. Nitrite reductase (NADPH) (NTRIRy), EC 1.7.1.4
   4 H+ + 3 NADPH + Nitrite → H2O + 3 NADP+ + Ammonium hydroxide  (cytosol)
   Genes: k141_33_7
   MetaNetX MNXR102069

12. Ureidoglycolate hydrolase (UGLYCH), EC 3.5.1.116, 3.5.3.19
   H2O + 2 H+ + (-)-Ureidoglycolate → CO2 + Glyoxylate + 2 Ammonium  (cytosol)
   Rhea 19809, 19810; KEGG R00469; MetaNetX MNXR105091

13. Glutamate dehydrogenase (NAD) (GDH1), EC 1.4.1.2, 1.4.1.3, 1.4.1.4
   L-Glutamate + H2O + NAD+ ⇌ 2-Oxoglutarate + 2 H+ + NADH + Ammonia  (cytosol)
   Genes: k141_125_96
   Rhea 15133, 15134; KEGG R00243; MetaNetX MNXR100085

14. L-glutamate ferredoxin oxidoreductase (GLMS_syn), EC 1.4.7.1
   2-Oxoglutarate + 2 Reduced ferredoxin + L-Glutamine + 2 H+ → 2 Oxidized ferredoxin + 2 L-Glutamate  (cytosol)
   Genes: k141_108_24
   KEGG R00021; MetaNetX MNXR100245

Genes: k141_50_10, k141_126_5, k141_80_4, k141_50_11, k141_125_96, k141_108_24, k141_52_18, k141_69_5, k141_34_51, k141_33_7, k141_121_5